Sterol Biosynthesis in an organism or community that the file does not name
Subsystem of Variovorax_CF313_pacbio.gbk_genome_proteins_newids (pranjan77/syncom_tests), a genome-scale metabolic model of an organism or community that the file does not name. It holds 4 reactions.
The model file names no subsystems; reactions are grouped by the subsystem or pathway that their identifiers have in BiGG, VMH, KEGG or MetaCyc, so a group may be only a fragment of its pathway.

1. Hydroxymethylglutaryl CoA reductase, EC 1.1.1.34
   Coenzyme A + R Mevalonate + 2 Nicotinamide adenine dinucleotide phosphate <-> 2 H+ + Hydroxymethylglutaryl CoA + 2 Nicotinamide adenine dinucleotide phosphate - reduced  (cytosol)

2. Mevalonate kinase  gtp, EC 2.7.1.36
   GTP + R Mevalonate -> R 5 Phosphomevalonate + GDP + H+  (cytosol)

3. Phosphomevalonate kinase, EC 2.7.4.2
   R 5 Phosphomevalonate + ATP -> R 5 Diphosphomevalonate + ADP  (cytosol)

4. Diphosphomevalonate decarboxylase, EC 4.1.1.33
   R 5 Diphosphomevalonate + ATP -> ADP + CO2 + Isopentenyl diphosphate + Phosphate  (cytosol)